R Group Synthesis in an organism or community that the file does not name
Subsystem of Recon2.2_FBC_trimmed_final (PhysiCelldFBA/dfba_sbml_models), a genome-scale metabolic model of an organism or community that the file does not name. It holds 4 reactions.
The model file names no subsystems; reactions are grouped by the subsystem or pathway that their identifiers have in BiGG, VMH, KEGG or MetaCyc, so a group may be only a fragment of its pathway.

1. R group to palmitate conversion
   fatty acyl-CoA => 4 H+ + palmitoyl-CoA(4-)  (mitochondrion)

2. R group artificial flux (C16:1)
   FADH2(2-) [mitochondrion] + 4 H+ [mitochondrion] + (E)-hexadec-2-enoyl-CoA(4-) [cytoplasm] => fatty acyl-CoA [cytoplasm] + FAD [mitochondrion]

3. R group coenzyme a ligase
   fatty acyl-CoA + H2O => fatty acid anion + coenzyme A(4-) + 5 H+  (cytoplasm)

4. R group to palmitate conversion
   fatty acyl-CoA <=> 4 H+ + palmitoyl-CoA(4-)  (cytoplasm)